One subsystem of model_acaldus2 (ruirnunes/MicrobialCommunity), a genome-scale metabolic model of an organism or community that the file does not name: 156 reactions and 25 genes.

reaction | equation | compartment | EC | gene rule | PMID
1.0 L-Aspartate (ext)  => 1.0 L-Aspartate (perip) | L-Aspartate [extracellular] → L-Aspartate [periplasmic] | several | - | Atc_0662 or Atc_0719 or Atc_1716 | -
1.0 L-Aspartate (perip) + 1.0 H+ (perip) => 1.0 L-Aspartate (cytop) + 1.0 H+ (cytop) | H+ [periplasmic] + L-Aspartate [periplasmic] → L-Aspartate [cytoplasmic] + H+ [cytoplasmic] | several | - | Atc_0662 or Atc_0719 or Atc_1716 | -
1.0 Nicotinate (ext) => 1.0 Nicotinate (perip) | Nicotinate [extracellular] → Nicotinate [periplasmic] | several | - | Atc_m004 | -
1.0 Nicotinate (perip) + 1.0 H+ (perip) => 1.0 Nicotinate (cytop) + 1.0 H+ (cytop) | Nicotinate [periplasmic] + H+ [periplasmic] → H+ [cytoplasmic] + Nicotinate [cytoplasmic] | several | - | Atc_m004 | -
1.0 Dihydrofolate (ext)  => 1.0 Dihydrofolate (perip) | Dihydrofolate [extracellular] → Dihydrofolate [periplasmic] | several | - | Atc_m004 | -
1.0 Dihydrofolate (perip) + 1.0 H+ (perip) => 1.0 H+ (cytop) + 1.0 Dihydrofolate (cytop) | H+ [periplasmic] + Dihydrofolate [periplasmic] → Dihydrofolate [cytoplasmic] + H+ [cytoplasmic] | several | - | Atc_m004 | -
1.0 H2O (cytop) + 1.0 Phosphatidylcholine (cytop) + 1.0 ATP (cytop) => 1.0 Phosphatidylcholine (perip) + 1.0 ADP (cytop) + 1.0 Orthophosphate (cytop) | Phosphatidylcholine [cytoplasmic] + ATP [cytoplasmic] + H2O [cytoplasmic] → ADP [cytoplasmic] + Phosphatidylcholine [periplasmic] + Orthophosphate [cytoplasmic] | several | - | Atc_0918 | -
1.0 Phosphatidylcholine (perip) => 1.0 Phosphatidylcholine (ext) | Phosphatidylcholine [periplasmic] → Phosphatidylcholine [extracellular] | several | - | Atc_0918 | -
1.0 Orthophosphate (ext) <=> 1.0 Orthophosphate (perip) | Orthophosphate [extracellular] ⇌ Orthophosphate [periplasmic] | several | - | Atc_2631 or Atc_1587 | -
1.0 Undecaprenyl-diphospho-N-acetylmuramoyl-(N-acetylglucosamine)-L-alanyl-D-glutamyl-meso-2,6-diaminopimeloyl-D-alanyl-D-alanine (cytop) => 1.0 Undecaprenyl-diphospho-N-acetylmuramoyl-(N-acetylglucosamine)-L-alanyl-D-glutamyl-meso-2,6-diaminopimeloyl-D-alanyl-D-alanine (perip) | Undecaprenyl-diphospho-N-acetylmuramoyl-(N-acetylglucosamine)-L-alanyl-D-glutamyl-meso-2,6-diaminopimeloyl-D-alanyl-D-alanine [cytoplasmic] → Undecaprenyl-diphospho-N-acetylmuramoyl-(N-acetylglucosamine)-L-alanyl-D-glutamyl-meso-2,6-diaminopimeloyl-D-alanyl-D-alanine [periplasmic] | several | - | Atc_2659 | -
1.0 Undecaprenyl-diphospho-N-acetylmuramoyl-(N-acetylglucosamine)-L-alanyl-D-glutamyl-meso-2,6-diaminopimeloyl-D-alanyl-D-alanine (perip) => 1.0 Undecaprenyl-diphospho-N-acetylmuramoyl-(N-acetylglucosamine)-L-alanyl-D-glutamyl-meso-2,6-diaminopimeloyl-D-alanyl-D-alanine (ext) | Undecaprenyl-diphospho-N-acetylmuramoyl-(N-acetylglucosamine)-L-alanyl-D-glutamyl-meso-2,6-diaminopimeloyl-D-alanyl-D-alanine [periplasmic] → Undecaprenyl-diphospho-N-acetylmuramoyl-(N-acetylglucosamine)-L-alanyl-D-glutamyl-meso-2,6-diaminopimeloyl-D-alanyl-D-alanine [extracellular] | several | - | Atc_2659 | -
2.0 Superoxide (cytop) + 1.0 H+ (perip) <=> 1.0 H+ (cytop) + 2.0 Superoxide (perip) | H+ [periplasmic] + 2 Superoxide [cytoplasmic] ⇌ 2 Superoxide [periplasmic] + H+ [cytoplasmic] | several | - | Atc_0500 or Atc_1524 | -
1.0 Superoxide (ext) <=> 1.0 Superoxide (perip) | Superoxide [extracellular] ⇌ Superoxide [periplasmic] | several | - | Atc_0831 or Atc_2505 | -
1.0 Superoxide (cytop) <=> 1.0 Superoxide (perip) | Superoxide [cytoplasmic] ⇌ Superoxide [periplasmic] | several | - | Atc_0831 or Atc_2505 | -
2.0 Hydrogen sulfide (cytop) + 1.0 H+ (perip) <=> 2.0 Hydrogen sulfide (perip) + 1.0 H+ (cytop) | H+ [periplasmic] + 2 Hydrogen sulfide [cytoplasmic] ⇌ 2 Hydrogen sulfide [periplasmic] + H+ [cytoplasmic] | several | - | Atc_0500 or Atc_1524 | -
1.0 Hydrogen sulfide (cytop) <=> 1.0 Hydrogen sulfide (perip) | Hydrogen sulfide [cytoplasmic] ⇌ Hydrogen sulfide [periplasmic] | several | - | Atc_0831 or Atc_2505 | -
1.0 Hydrogen sulfide (ext) <=> 1.0 Hydrogen sulfide (perip) | Hydrogen sulfide [extracellular] ⇌ Hydrogen sulfide [periplasmic] | several | - | Atc_0831 or Atc_2505 | -
1.0 H2O (cytop) + 1.0 ATP (cytop) + 1.0 KDO2-lipid IVA (cytop) => 1.0 KDO2-lipid IVA (perip) + 1.0 ADP (cytop) + 1.0 Orthophosphate (cytop) | ATP [cytoplasmic] + H2O [cytoplasmic] + KDO2-lipid IVA [cytoplasmic] → KDO2-lipid IVA [periplasmic] + ADP [cytoplasmic] + Orthophosphate [cytoplasmic] | several | - | Atc_0918 | -
KDO2-Lipid IVA (perip) => KDO2-Lipid IVA (ext) | KDO2-lipid IVA [periplasmic] → KDO2-lipid IVA [extracellular] | several | - | - | -
Pyridoxine phosphate (extr) => Pyridoxine phosphate (perip) | Pyridoxine phosphate [extracellular] → Pyridoxine phosphate [periplasmic] | several | - | Atc_m004 | -
1.0 Pyridoxine phosphate (perip) + 1.0 H+ (perip) => 1.0 H+ (cytop) + 1.0 Pyridoxine phosphate (cytop) | Pyridoxine phosphate [periplasmic] + H+ [periplasmic] → Pyridoxine phosphate [cytoplasmic] + H+ [cytoplasmic] | several | - | Atc_m004 | -
1.0 5-Methyltetrahydrofolate (ext) => 1.0 5-Methyltetrahydrofolate (perip) | 5-Methyltetrahydrofolate [extracellular] → 5-Methyltetrahydrofolate [periplasmic] | several | - | Atc_m004 | -
1.0 5-Methyltetrahydrofolate (perip) + 1.0 H+ (perip) => 1.0 H+ (cytop) + 1.0 5-Methyltetrahydrofolate (cytop) | H+ [periplasmic] + 5-Methyltetrahydrofolate [periplasmic] → 5-Methyltetrahydrofolate [cytoplasmic] + H+ [cytoplasmic] | several | - | Atc_m004 | -
1.0 Fe2+ (cytop) <=> 1.0 Fe2+ (perip) | Fe2+ [cytoplasmic] ⇌ Fe2+ [periplasmic] | several | - | Atc_0831 or Atc_0248 or Atc_2505 | -
1.0 Fe2+ (ext) <=> 1.0 Fe2+ (perip) | Fe2+ [extracellular] ⇌ Fe2+ [periplasmic] | several | - | Atc_0831 or Atc_0248 or Atc_2505 | -
5'-Deoxyadenosine (CYTOP) <=> 5'-Deoxyadenosine (PERIP) | 5'-Deoxyadenosine [cytoplasmic] ⇌ 5'-Deoxyadenosine [periplasmic] | several | - | - | -
5'-Deoxyadenosine (EXTR) <=> 5'-Deoxyadenosine (PERIP) | 5'-Deoxyadenosine [extracellular] ⇌ 5'-Deoxyadenosine [periplasmic] | several | - | - | -
1.0 Fe3+ (ext) <=> 1.0 Fe3+ (perip) | Fe3+ [extracellular] ⇌ Fe3+ [periplasmic] | several | - | Atc_0831 or Atc_2505 | -
1.0 Fe3+ (cytop) <=> 1.0 Fe3+ (perip) | Fe3+ [cytoplasmic] ⇌ Fe3+ [periplasmic] | several | - | Atc_0831 or Atc_2505 | -
1.0 ADP (ext) => 1.0 ADP (perip) | ADP [extracellular] → ADP [periplasmic] | several | - | Atc_2631 | -
1.0 Orthophosphate (perip) => 1.0 Orthophosphate (cytop) | Orthophosphate [periplasmic] → Orthophosphate [cytoplasmic] | several | - | Atc_2631 or Atc_1587 | -
1.0 Octadecanoic acid (cytop) + 1.0 H+ (perip) => 1.0 H+ (cytop) + 1.0 Octadecanoic acid (perip) | H+ [periplasmic] + Octadecanoic acid [cytoplasmic] → Octadecanoic acid [periplasmic] + H+ [cytoplasmic] | several | - | Atc_2847 | -
1.0 Octadecanoic acid (perip) => 1.0 Octadecanoic acid (ext) | Octadecanoic acid [periplasmic] → Octadecanoic acid [extracellular] | several | - | Atc_2847 | -
CO2 (ext) <=> CO2 (perip) | CO2 [extracellular] ⇌ CO2 [periplasmic] | several | - | - | -
1.0 Nitrate (cytop) <=> 1.0 Nitrate (perip) | Nitrate [cytoplasmic] ⇌ Nitrate [periplasmic] | several | - | Atc_0831 or Atc_2505 | -
2.0 Nitrate (cytop) + 1.0 H+ (perip) <=> 2.0 Nitrate (perip) + 1.0 H+ (cytop) | 2 Nitrate [cytoplasmic] + H+ [periplasmic] ⇌ 2 Nitrate [periplasmic] + H+ [cytoplasmic] | several | - | Atc_0500 or Atc_1524 | -
Nitrate (EXTR) <=> Nitrate (PERIP) | Nitrate [extracellular] ⇌ Nitrate [periplasmic] | several | - | Atc_0831 or Atc_2505 | -
1.0 Folinic acid (ext) => 1.0 Folinic acid (perip) | Folinic acid [extracellular] → Folinic acid [periplasmic] | several | - | Atc_m004 | -
1.0 Folinic acid (perip) + 1.0 H+ (perip) => 1.0 Folinic acid (cytop) + 1.0 H+ (cytop) | H+ [periplasmic] + Folinic acid [periplasmic] → Folinic acid [cytoplasmic] + H+ [cytoplasmic] | several | - | Atc_m004 | -
1.0 H2O (cytop) + 1.0 Lauroyl-KDO2-lipid IV(A) (cytop) + 1.0 ATP (cytop) => 1.0 Lauroyl-KDO2-lipid IV(A) (perip) + 1.0 ADP (cytop) + 1.0 Orthophosphate (cytop) | Lauroyl-KDO2-lipid IV(A) [cytoplasmic] + ATP [cytoplasmic] + H2O [cytoplasmic] → ADP [cytoplasmic] + Lauroyl-KDO2-lipid IV(A) [periplasmic] + Orthophosphate [cytoplasmic] | several | - | Atc_0918 | -
1.0 Lauroyl-KDO2-lipid IV(A) (perip) => 1.0 Lauroyl-KDO2-lipid IV(A) (ext) | Lauroyl-KDO2-lipid IV(A) [periplasmic] → Lauroyl-KDO2-lipid IV(A) [extracellular] | several | - | Atc_0362 | -
2.0 Thiosulfate (cytop) + 1.0 H+ (perip) <=> 1.0 H+ (cytop) + 2.0 Thiosulfate (perip) | 2 Thiosulfate [cytoplasmic] + H+ [periplasmic] ⇌ 2 Thiosulfate [periplasmic] + H+ [cytoplasmic] | several | - | Atc_0500 or Atc_1524 | -
1.0 Thiosulfate (ext) <=> 1.0 Thiosulfate (perip) | Thiosulfate [extracellular] ⇌ Thiosulfate [periplasmic] | several | - | Atc_0831 or Atc_2505 | -
1.0 Thiosulfate (cytop) <=> 1.0 Thiosulfate (perip) | Thiosulfate [cytoplasmic] ⇌ Thiosulfate [periplasmic] | several | - | Atc_0831 or Atc_2505 | -
1.0 Diphosphate (cytop) <=> 1.0 Diphosphate (perip) | Diphosphate [cytoplasmic] ⇌ Diphosphate [periplasmic] | several | - | Atc_0831 or Atc_2505 | -
CO (PERIP) <=> CO (EXTR) | CO [periplasmic] ⇌ CO [extracellular] | several | - | - | -
2.0 HCO3- (cytop) + 1.0 H+ (perip) <=> 2.0 HCO3- (perip) + 1.0 H+ (cytop) | H+ [periplasmic] + 2 HCO3- [cytoplasmic] ⇌ 2 HCO3- [periplasmic] + H+ [cytoplasmic] | several | - | Atc_0500 or Atc_1524 | -
1.0 HCO3- (cytop) <=> 1.0 HCO3- (perip) | HCO3- [cytoplasmic] ⇌ HCO3- [periplasmic] | several | - | Atc_0831 or Atc_2505 | -
1.0 HCO3- (ext) <=> 1.0 HCO3- (perip) | HCO3- [extracellular] ⇌ HCO3- [periplasmic] | several | - | Atc_0831 or Atc_2505 | -
1.0 Hexadecanoic acid (cytop) + 1.0 H+ (perip) => 1.0 Hexadecanoic acid (perip) + 1.0 H+ (cytop) | Hexadecanoic acid [cytoplasmic] + H+ [periplasmic] → Hexadecanoic acid [periplasmic] + H+ [cytoplasmic] | several | - | Atc_2847 | -
1.0 Hexadecanoic acid (perip) => 1.0 Hexadecanoic acid (ext) | Hexadecanoic acid [periplasmic] → Hexadecanoic acid [extracellular] | several | - | Atc_2847 | -
Oxygen (PERIP) <=> Oxygen (EXTR) | Oxygen [periplasmic] ⇌ Oxygen [extracellular] | several | - | - | -
H+ (EXTR) => H+ (CYTOP) | H+ [extracellular] → H+ [cytoplasmic] | several | - | - | -
1.0 Sulfate (ext) <=> 1.0 Sulfate (perip) | Sulfate [extracellular] ⇌ Sulfate [periplasmic] | several | - | Atc_2442 | -
1.0 Sulfate (perip) + 1.0 H+ (perip) => 1.0 H+ (cytop) + 1.0 Sulfate (cytop) | Sulfate [periplasmic] + H+ [periplasmic] → H+ [cytoplasmic] + Sulfate [cytoplasmic] | several | - | Atc_2442 | -
1.0 Sulfate (cytop) <=> 1.0 Sulfate (perip) | Sulfate [cytoplasmic] ⇌ Sulfate [periplasmic] | several | - | Atc_0831 or Atc_2505 | -
1.0 Sulfate (ext) <=> 1.0 Sulfate (perip) | Sulfate [extracellular] ⇌ Sulfate [periplasmic] | several | - | Atc_0831 or Atc_2505 | -
2.0 Sulfate (cytop) + 1.0 H+ (perip) <=> 2.0 Sulfate (perip) + 1.0 H+ (cytop) | H+ [periplasmic] + 2 Sulfate [cytoplasmic] ⇌ 2 Sulfate [periplasmic] + H+ [cytoplasmic] | several | - | Atc_0500 or Atc_1524 | -
2.0 Orthophosphate (cytop) + 1.0 H+ (perip) <=> 1.0 H+ (cytop) + 2.0 Orthophosphate (perip) | H+ [periplasmic] + 2 Orthophosphate [cytoplasmic] ⇌ 2 Orthophosphate [periplasmic] + H+ [cytoplasmic] | several | - | Atc_0500 or Atc_1524 | -
1.0 H2O (cytop) + 1.0 ATP (cytop) + 1.0 Phosphatidylglycerol (cytop) => 1.0 ADP (cytop) + 1.0 Orthophosphate (cytop) + 1.0 Phosphatidylglycerol (perip) | Phosphatidylglycerol [cytoplasmic] + ATP [cytoplasmic] + H2O [cytoplasmic] → Phosphatidylglycerol [periplasmic] + ADP [cytoplasmic] + Orthophosphate [cytoplasmic] | several | - | Atc_0918 | -
1.0 Phosphatidylglycerol (perip) => 1.0 Phosphatidylglycerol (ext) | Phosphatidylglycerol [periplasmic] → Phosphatidylglycerol [extracellular] | several | - | Atc_2847 | -
1.0 Phosphatidylglycerol (perip) => 1.0 Phosphatidylglycerol (ext) | Phosphatidylglycerol [periplasmic] → Phosphatidylglycerol [extracellular] | several | - | Atc_0918 | -
1.0 Triphosphate (cytop) <=> 1.0 Triphosphate (perip) | Triphosphate [cytoplasmic] ⇌ Triphosphate [periplasmic] | several | - | Atc_0831 or Atc_2505 | -
2.0 Triphosphate (cytop) + 1.0 H+ (perip) <=> 2.0 Triphosphate (perip) + 1.0 H+ (cytop) | H+ [periplasmic] + 2 Triphosphate [cytoplasmic] ⇌ 2 Triphosphate [periplasmic] + H+ [cytoplasmic] | several | - | Atc_0500 or Atc_1524 | -
1.0 Triphosphate (ext) <=> 1.0 Triphosphate (perip) | Triphosphate [extracellular] ⇌ Triphosphate [periplasmic] | several | - | Atc_0831 or Atc_2505 | -
1.0 Tetrathionate (cytop) <=> 1.0 Tetrathionate (perip) | Tetrathionate [cytoplasmic] ⇌ Tetrathionate [periplasmic] | several | - | Atc_0831 or Atc_2505 | -
2.0 Tetrathionate (cytop) + 1.0 H+ (perip) <=> 1.0 H+ (cytop) + 2.0 Tetrathionate (perip) | 2 Tetrathionate [cytoplasmic] + H+ [periplasmic] ⇌ 2 Tetrathionate [periplasmic] + H+ [cytoplasmic] | several | - | Atc_0500 or Atc_1524 | -
1.0 Tetrathionate (ext) <=> 1.0 Tetrathionate (perip) | Tetrathionate [extracellular] ⇌ Tetrathionate [periplasmic] | several | - | Atc_0831 or Atc_2505 | -
e-Biomass (CYTOP) => e-Biomass (PERIP) | e-Biomass [cytoplasmic] → e-Biomass [periplasmic] | several | - | - | -
e-Biomass (PERIP) => e-Biomass (EXTR) | e-Biomass [periplasmic] → e-Biomass [extracellular] | several | - | - | -
1.0 H+ (perip) + 1.0 Tetradecanoic acid (cytop) => 1.0 H+ (cytop) + 1.0 Tetradecanoic acid (perip) | Tetradecanoic acid [cytoplasmic] + H+ [periplasmic] → Tetradecanoic acid [periplasmic] + H+ [cytoplasmic] | several | - | Atc_2847 | -
1.0 Tetradecanoic acid (perip) =>  1.0 Tetradecanoic acid (ext) | Tetradecanoic acid [periplasmic] → Tetradecanoic acid [extracellular] | several | - | Atc_2847 | -
1.0 H2O (cytop) + 1.0 ATP (cytop) + 1.0 Phosphatidylethanolamine (cytop) => 1.0 ADP (cytop) + 1.0 Orthophosphate (cytop) + 1.0 Phosphatidylethanolamine (perip) | Phosphatidylethanolamine [cytoplasmic] + ATP [cytoplasmic] + H2O [cytoplasmic] → ADP [cytoplasmic] + Phosphatidylethanolamine [periplasmic] + Orthophosphate [cytoplasmic] | several | - | Atc_0918 | -
1.0 H2O (c1.0 Phosphatidylethanolamine (perip) => 1.0 Phosphatidylethanolamine (ext) | Phosphatidylethanolamine [periplasmic] → Phosphatidylethanolamine [extracellular] | several | - | Atc_0918 | -
1.0 Diphosphate (perip) <=> 1.0 Diphosphate (ext) | Diphosphate [periplasmic] ⇌ Diphosphate [extracellular] | several | - | Atc_0831 or Atc_2505 | -
Oxygen (CYTOP) <=> Oxygen (PERIP) | Oxygen [cytoplasmic] ⇌ Oxygen [periplasmic] | several | - | - | -
1.0 Lauroyl-KDO2-lipid IV(A) (cytop) => 1.0 Lauroyl-KDO2-lipid IV(A) (perip) | Lauroyl-KDO2-lipid IV(A) [cytoplasmic] → Lauroyl-KDO2-lipid IV(A) [periplasmic] | several | - | Atc_0362 | -
1.0 D-Glutamate (ext)  => 1.0 D-Glutamate (perip) | D-Glutamate [extracellular] → D-Glutamate [periplasmic] | several | - | Atc_0662 or Atc_0719 or Atc_1716 | -
1.0 D-Glutamate (perip) + 1.0 H+ (perip) => 1.0 D-Glutamate (cytop) + 1.0 H+ (cytop) | H+ [periplasmic] + D-Glutamate [periplasmic] → D-Glutamate [cytoplasmic] + H+ [cytoplasmic] | several | - | Atc_0662 or Atc_0719 or Atc_1716 | -
1.0 H2O (cytop) + 1.0 ATP (cytop) + 1.0 3-Deoxy-D-manno-octulosonyl-lipid IV(A) (cytop) => 1.0 3-Deoxy-D-manno-octulosonyl-lipid IV(A) (perip) + 1.0 ADP (cytop) + 1.0 Orthophosphate (cytop) | 3-Deoxy-D-manno-octulosonyl-lipid IV(A) [cytoplasmic] + ATP [cytoplasmic] + H2O [cytoplasmic] → 3-Deoxy-D-manno-octulosonyl-lipid IV(A) [periplasmic] + ADP [cytoplasmic] + Orthophosphate [cytoplasmic] | several | - | Atc_0918 | -
1.0 3-Deoxy-D-manno-octulosonyl-lipid IV(A) (perip) => 1.0 3-Deoxy-D-manno-octulosonyl-lipid IV(A) (ext) | 3-Deoxy-D-manno-octulosonyl-lipid IV(A) [periplasmic] → 3-Deoxy-D-manno-octulosonyl-lipid IV(A) [extracellular] | several | - | Atc_0918 | -
1.0 H2O (cytop) + 1.0 ATP (cytop) + 1.0 Orthophosphate (perip) => 1.0 ADP (cytop) + 2.0 Orthophosphate (cytop) | Orthophosphate [periplasmic] + ATP [cytoplasmic] + H2O [cytoplasmic] → ADP [cytoplasmic] + 2 Orthophosphate [cytoplasmic] | several | - | Atc_0837 and Atc_1732 and Atc_1731 and Atc_1733 | -
1.0 Nitrite (ext) <=> 1.0 Nitrite (perip) | Nitrite [extracellular] ⇌ Nitrite [periplasmic] | several | - | Atc_0831 or Atc_2505 | -
1.0 Nitrite (cytop) <=> 1.0 Nitrite (perip) | Nitrite [cytoplasmic] ⇌ Nitrite [periplasmic] | several | - | Atc_0831 or Atc_2505 | -
2.0 Nitrite (cytop) + 1.0 H+ (perip) <=> 2.0 Nitrite (perip) + 1.0 H+ (cytop) | H+ [periplasmic] + 2 Nitrite [cytoplasmic] ⇌ 2 Nitrite [periplasmic] + H+ [cytoplasmic] | several | - | Atc_0500 or Atc_1524 | -
CO (PERIP) <=> CO (CYTOP) | CO [periplasmic] ⇌ CO [cytoplasmic] | several | - | - | -
1.0 Folate (ext)  => 1.0 Folate (perip) | Folate [extracellular] → Folate [periplasmic] | several | - | Atc_m004 | -
1.0 Folate (perip) + 1.0 H+ (perip) => 1.0 Folate (cytop) + 1.0 H+ (cytop) | Folate [periplasmic] + H+ [periplasmic] → Folate [cytoplasmic] + H+ [cytoplasmic] | several | - | Atc_m004 | -
Hydrogen (extr) <=> Hydrogen (perip) | Hydrogen [extracellular] ⇌ Hydrogen [periplasmic] | several | - | - | -
Hydrogen (perip) <=> Hydrogen (cytop) | Hydrogen [periplasmic] ⇌ Hydrogen [cytoplasmic] | several | - | - | -
Glycolate (perip) <=> Glycolate (ext) | Glycolate [extracellular] ⇌ Glycolate [periplasmic] | several | - | - | -
H+ (PERIP) + Glycolate (PERIP) <=> H+ (CYTOP) + Glycolate (CYTOP) | H+ [periplasmic] + Glycolate [periplasmic] ⇌ Glycolate [cytoplasmic] + H+ [cytoplasmic] | several | - | - | -
Sulfur (CYTOP) <=> Sulfur (PERIP) | Sulfur [cytoplasmic] ⇌ Sulfur [periplasmic] | several | - | - | -
Sulfur (EXTR) <=> Sulfur (PERIP) | Sulfur [extracellular] ⇌ Sulfur [periplasmic] | several | - | - | -
1.0 5,10-Methylenetetrahydromethanopterin (ext)  => 1.0 5,10-Methylenetetrahydromethanopterin (perip) | 5,10-Methylenetetrahydromethanopterin [extracellular] → 5,10-Methylenetetrahydromethanopterin [periplasmic] | several | - | Atc_m004 | -
1.0 5,10-Methylenetetrahydromethanopterin (perip) + 1.0 H+ (perip) => 1.0 5,10-Methylenetetrahydromethanopterin (cytop) + 1.0 H+ (cytop) | 5,10-Methylenetetrahydromethanopterin [periplasmic] + H+ [periplasmic] → 5,10-Methylenetetrahydromethanopterin [cytoplasmic] + H+ [cytoplasmic] | several | - | Atc_m004 | -
1.0 Nicotinamide (ext) => 1.0 Nicotinamide (perip) | Nicotinamide [extracellular] → Nicotinamide [periplasmic] | several | - | Atc_m004 | -
1.0 Nicotinamide (perip) + 1.0 H+ (perip) => 1.0 Nicotinamide (cytop) + 1.0 H+ (cytop) | Nicotinamide [periplasmic] + H+ [periplasmic] → Nicotinamide [cytoplasmic] + H+ [cytoplasmic] | several | - | Atc_m004 | -
1.0 ADP (perip) => 1.0 ADP (cytop) | ADP [periplasmic] → ADP [cytoplasmic] | several | - | Atc_2631 | -
1.0 H2O (cytop) + 1.0 Phosphatidylserine (cytop) + 1.0 ATP (cytop) => 1.0 Phosphatidylserine (perip) + 1.0 ADP (cytop) + 1.0 Orthophosphate (cytop) | Phosphatidylserine [cytoplasmic] + ATP [cytoplasmic] + H2O [cytoplasmic] → ADP [cytoplasmic] + Orthophosphate [cytoplasmic] + Phosphatidylserine [periplasmic] | several | - | Atc_0918 | -
1.0 Phosphatidylserine (perip) => 1.0 Phosphatidylserine (ext) | Phosphatidylserine [periplasmic] → Phosphatidylserine [extracellular] | several | - | Atc_0918 | -
1.0 Guanine (ext) => 1.0 Guanine (perip) | Guanine [extracellular] → Guanine [periplasmic] | several | - | Atc_m004 | -
1.0 Guanine (perip) + 1.0 H+ (perip) => 1.0 Guanine (cytop) + 1.0 H+ (cytop) | Guanine [periplasmic] + H+ [periplasmic] → Guanine [cytoplasmic] + H+ [cytoplasmic] | several | - | Atc_m004 | -
H2O (CYTOP) <=> H2O (PERIP) | H2O [cytoplasmic] ⇌ H2O [periplasmic] | several | - | - | -
1.0 Hypoxanthine (ext)  => 1.0 Hypoxanthine (perip) | Hypoxanthine [extracellular] → Hypoxanthine [periplasmic] | several | - | Atc_m004 | -
1.0 Hypoxanthine (perip) + 1.0 H+ (perip) => 1.0 Hypoxanthine (cytop) + 1.0 H+ (cytop) | Hypoxanthine [periplasmic] + H+ [periplasmic] → Hypoxanthine [cytoplasmic] + H+ [cytoplasmic] | several | - | Atc_m004 | -
2.0 Diphosphate (cytop) + 1.0 H+ (perip) <=> 2.0 Diphosphate (perip) + 1.0 H+ (cytop) | 2 Diphosphate [cytoplasmic] + H+ [periplasmic] ⇌ 2 Diphosphate [periplasmic] + H+ [cytoplasmic] | several | - | Atc_0500 or Atc_1524 | -
1.0 Adenine (ext)  => 1.0 Adenine (perip) | Adenine [extracellular] → Adenine [periplasmic] | several | - | Atc_m004 | -
1.0 Adenine (perip) + 1.0 H+ (perip) => 1.0 Adenine (cytop) + 1.0 H+ (cytop) | Adenine [periplasmic] + H+ [periplasmic] → Adenine [cytoplasmic] + H+ [cytoplasmic] | several | - | Atc_m004 | -
1.0 H2O (cytop) + 1.0 ATP (cytop) + 1.0 Phosphatidate (cytop) => 1.0 ADP (cytop) + 1.0 Orthophosphate (cytop) + 1.0 Phosphatidate (perip) | Phosphatidate [cytoplasmic] + ATP [cytoplasmic] + H2O [cytoplasmic] → ADP [cytoplasmic] + Orthophosphate [cytoplasmic] + Phosphatidate [periplasmic] | several | - | Atc_0918 | -
1.0 Phosphatidate (perip) => 1.0 Phosphatidate (ext) | Phosphatidate [periplasmic] → Phosphatidate [extracellular] | several | - | Atc_0918 | -
H2O (EXTR) <=> H2O (PERIP) | H2O [extracellular] ⇌ H2O [periplasmic] | several | - | - | -
1.0 H2O (cytop) + 1.0 ATP (cytop) + 1.0 H+ (cytop) => 1.0 ADP (cytop) + 1.0 Orthophosphate (cytop) + 1.0 H+ (perip) | ATP [cytoplasmic] + H2O [cytoplasmic] + H+ [cytoplasmic] → ADP [cytoplasmic] + H+ [periplasmic] + Orthophosphate [cytoplasmic] | several | - | Atc_2720 | -
H+ (EXTR) <=> H+ (PERIP) | H+ [extracellular] ⇌ H+ [periplasmic] | several | - | - | -
1.0 10-Formyltetrahydrofolate (ext)  => 1.0 10-Formyltetrahydrofolate (perip) | 10-Formyltetrahydrofolate [extracellular] → 10-Formyltetrahydrofolate [periplasmic] | several | - | Atc_m004 | -
1.0 10-Formyltetrahydrofolate (perip) + 1.0 H+ (perip) => 1.0 H+ (cytop) + 1.0 10-Formyltetrahydrofolate (cytop) | 10-Formyltetrahydrofolate [periplasmic] + H+ [periplasmic] → 10-Formyltetrahydrofolate [cytoplasmic] + H+ [cytoplasmic] | several | - | Atc_m004 | -
1.0 Ammonia (cytop) <=> 1.0 Ammonia (perip) | Ammonia [cytoplasmic] ⇌ Ammonia [periplasmic] | several | - | - | -
1.0 Tetrahydrofolate (ext)  => 1.0 Tetrahydrofolate (perip) | Tetrahydrofolate [extracellular] → Tetrahydrofolate [periplasmic] | several | - | Atc_m004 | -
1.0 Tetrahydrofolate (perip) + 1.0 H+ (perip) => 1.0 H+ (cytop) + 1.0 Tetrahydrofolate (cytop) | Tetrahydrofolate [periplasmic] + H+ [periplasmic] → Tetrahydrofolate [cytoplasmic] + H+ [cytoplasmic] | several | - | Atc_m004 | -
alpha-D-Glucose (extr) => alpha-D-Glucose (perip) | alpha-D-Glucose [extracellular] → alpha-D-Glucose [periplasmic] | several | - | Atc_2723 | -
H+ (perip) + alpha-D-Glucose (perip) => H+ (cytop) + alpha-D-Glucose (cytop) | alpha-D-Glucose [periplasmic] + H+ [periplasmic] → alpha-D-Glucose [cytoplasmic] + H+ [cytoplasmic] | several | - | Atc_2723 | -
1.0 Dodecanoic acid (cytop) + 1.0 H+ (perip) => 1.0 H+ (cytop) + 1.0 Dodecanoic acid (perip) | Dodecanoic acid [cytoplasmic] + H+ [periplasmic] → Dodecanoic acid [periplasmic] + H+ [cytoplasmic] | several | - | Atc_2847 | -
1.0 Dodecanoic acid (perip) =>  1.0 Dodecanoic acid (ext) | Dodecanoic acid [periplasmic] → Dodecanoic acid [extracellular] | several | - | Atc_2847 | -
1.0 H2O (cytop) + 1.0 L-Cysteine (cytop) + 1.0 ATP (cytop) => 1.0 L-Cysteine (perip) + 1.0 ADP (cytop) + 1.0 Orthophosphate (cytop) | L-Cysteine [cytoplasmic] + ATP [cytoplasmic] + H2O [cytoplasmic] → ADP [cytoplasmic] + L-Cysteine [periplasmic] + Orthophosphate [cytoplasmic] | several | - | Atc_2310 and Atc_2309 | -
1.0 L-Cysteine (perip) => 1.0 L-Cysteine (ext) | L-Cysteine [periplasmic] → L-Cysteine [extracellular] | several | - | Atc_2310 and Atc_2309 | -
1.0 Riboflavin (ext)  => 1.0 Riboflavin (perip) | Riboflavin [extracellular] → Riboflavin [periplasmic] | several | - | Atc_m004 | -
1.0 Riboflavin (perip) + 1.0 H+ (perip) => 1.0 Riboflavin (cytop) + 1.0 H+ (cytop) | H+ [periplasmic] + Riboflavin [periplasmic] → H+ [cytoplasmic] + Riboflavin [cytoplasmic] | several | - | Atc_m004 | -
1.0 KDO2-lipid IVA (cytop) => 1.0 KDO2-lipid IVA (perip) | KDO2-lipid IVA [cytoplasmic] → KDO2-lipid IVA [periplasmic] | several | - | Atc_0362 | -
1.0 KDO2-lipid A (cytop) => 1.0 KDO2-lipid A (perip) | KDO2-lipid A [cytoplasmic] → KDO2-lipid A [periplasmic] | several | - | Atc_0362 | -
KDO2-Lipid A (perip) => KDO2-Lipid A (ext) | KDO2-lipid A [periplasmic] → KDO2-lipid A [extracellular] | several | - | - | -
1.0 Propionyladenylate (cytop) + 1.0 H+ (perip) => 1.0 Propionyladenylate (perip) + 1.0 H+ (cytop) | Propionyladenylate [cytoplasmic] + H+ [periplasmic] → Propionyladenylate [periplasmic] + H+ [cytoplasmic] | several | - | Atc_2847 | -
1.0 Propionyladenylate (perip) => 1.0 Propionyladenylate (ext) | Propionyladenylate [periplasmic] → Propionyladenylate [extracellular] | several | - | Atc_2847 | -
1.0 Orthophosphate (cytop) <=> 1.0 Orthophosphate (perip) | Orthophosphate [cytoplasmic] ⇌ Orthophosphate [periplasmic] | several | - | Atc_0831 or Atc_2505 | -
1.0 H2O (cytop) + 1.0 KDO2-lipid A (cytop) + 1.0 ATP (cytop) => 1.0 KDO2-lipid A (perip) + 1.0 ADP (cytop) + 1.0 Orthophosphate (cytop) | ATP [cytoplasmic] + H2O [cytoplasmic] + KDO2-lipid A [cytoplasmic] → ADP [cytoplasmic] + Orthophosphate [cytoplasmic] + KDO2-lipid A [periplasmic] | several | - | Atc_0918 | -
1.0 L-Glutamate (ext) => 1.0 L-Glutamate (perip) | L-Glutamate [extracellular] → L-Glutamate [periplasmic] | several | - | Atc_0662 or Atc_0719 or Atc_1716 | -
1.0 L-Glutamate (perip) + 1.0 H+ (perip) => 1.0 L-Glutamate (cytop) + 1.0 H+ (cytop) | H+ [periplasmic] + L-Glutamate [periplasmic] → L-Glutamate [cytoplasmic] + H+ [cytoplasmic] | several | - | Atc_0662 or Atc_0719 or Atc_1716 | -
CO2 (cytop) <=> CO2 (perip) | CO2 [cytoplasmic] ⇌ CO2 [periplasmic] | several | - | - | -
1.0 5,6,7,8-Tetrahydromethanopterin (ext) => 1.0 5,6,7,8-Tetrahydromethanopterin (perip) | 5,6,7,8-Tetrahydromethanopterin [extracellular] → 5,6,7,8-Tetrahydromethanopterin [periplasmic] | several | - | Atc_m004 | -
1.0 5,6,7,8-Tetrahydromethanopterin (perip) + 1.0 H+ (perip) => 1.0 H+ (cytop) + 1.0 5,6,7,8-Tetrahydromethanopterin (cytop) | H+ [periplasmic] + 5,6,7,8-Tetrahydromethanopterin [periplasmic] → H+ [cytoplasmic] + 5,6,7,8-Tetrahydromethanopterin [cytoplasmic] | several | - | Atc_m004 | -
1.0 5,10-Methylenetetrahydrofolate (ext)  => 1.0 5,10-Methylenetetrahydrofolate (perip) | 5,10-Methylenetetrahydrofolate [extracellular] → 5,10-Methylenetetrahydrofolate [periplasmic] | several | - | Atc_m004 | -
1.0 5,10-Methylenetetrahydrofolate (perip) + 1.0 H+ (perip) => 1.0 5,10-Methylenetetrahydrofolate (cytop) + 1.0 H+ (cytop) | H+ [periplasmic] + 5,10-Methylenetetrahydrofolate [periplasmic] → 5,10-Methylenetetrahydrofolate [cytoplasmic] + H+ [cytoplasmic] | several | - | Atc_m004 | -
1.0 H2O (cytop) + 1.0 Glutathione (cytop) + 1.0 ATP (cytop) => 1.0 ADP (cytop) + 1.0 Orthophosphate (cytop) + 1.0 Glutathione (perip) | ATP [cytoplasmic] + H2O [cytoplasmic] + Glutathione [cytoplasmic] → Glutathione [periplasmic] + ADP [cytoplasmic] + Orthophosphate [cytoplasmic] | several | - | Atc_2310 and Atc_2309 | -
1.0 Glutathione (perip) => 1.0 Glutathione (ext) | Glutathione [periplasmic] → Glutathione [extracellular] | several | - | Atc_2310 and Atc_2309 | -
1.0 Ammonia (ext) <=> 1.0 Ammonia (perip) | Ammonia [extracellular] ⇌ Ammonia [periplasmic] | several | - | - | -
1.0 D-Alanyl-D-alanine (ext) => 1.0 D-Alanyl-D-alanine (perip) | D-Alanyl-D-alanine [extracellular] → D-Alanyl-D-alanine [periplasmic] | several | - | Atc_0869 | -
1.0 H2O (cytop) + 1.0 ATP (cytop) + 1.0 D-Alanyl-D-alanine (perip) => 1.0 ADP (cytop) + 1.0 Orthophosphate (cytop) + 1.0 D-Alanyl-D-alanine (cytop) | D-Alanyl-D-alanine [periplasmic] + ATP [cytoplasmic] + H2O [cytoplasmic] → ADP [cytoplasmic] + Orthophosphate [cytoplasmic] + D-Alanyl-D-alanine [cytoplasmic] | several | - | Atc_0869 | -
1.0 H2O (cytop) + 1.0 ATP (cytop) + 1.0 D-Alanyl-D-alanine (cytop) => 1.0 ADP (cytop) + 1.0 Orthophosphate (cytop) + 1.0 D-Alanyl-D-alanine (perip) | ATP [cytoplasmic] + H2O [cytoplasmic] + D-Alanyl-D-alanine [cytoplasmic] → D-Alanyl-D-alanine [periplasmic] + ADP [cytoplasmic] + Orthophosphate [cytoplasmic] | several | - | Atc_0869 | -
1.0 D-Alanyl-D-alanine (perip) => 1.0 D-Alanyl-D-alanine (ext) | D-Alanyl-D-alanine [periplasmic] → D-Alanyl-D-alanine [extracellular] | several | - | Atc_0869 | -
1.0 Cys-Gly (perip)  => 1.0 Cys-Gly (ext) | Cys-Gly [periplasmic] → Cys-Gly [extracellular] | several | - | Atc_0869 | -
1.0 Cys-Gly (ext) => 1.0 Cys-Gly (perip) | Cys-Gly [extracellular] → Cys-Gly [periplasmic] | several | - | Atc_0869 | -
1.0 H2O (cytop) + 1.0 Cys-Gly (perip) + 1.0 ATP (cytop) => 1.0 Cys-Gly (cytop) + 1.0 ADP (cytop) + 1.0 Orthophosphate (cytop) | Cys-Gly [periplasmic] + ATP [cytoplasmic] + H2O [cytoplasmic] → ADP [cytoplasmic] + Cys-Gly [cytoplasmic] + Orthophosphate [cytoplasmic] | several | - | Atc_0869 | -
1.0 H2O (cytop) + 1.0 Cys-Gly (cytop) + 1.0 ATP (cytop) => 1.0 Cys-Gly (perip) + 1.0 ADP (cytop) + 1.0 Orthophosphate (cytop) | Cys-Gly [cytoplasmic] + ATP [cytoplasmic] + H2O [cytoplasmic] → Cys-Gly [periplasmic] + ADP [cytoplasmic] + Orthophosphate [cytoplasmic] | several | - | Atc_0869 | -
1.0 H2O (cytop) + 1.0 gamma-L-Glutamyl-L-cysteine (cytop) + 1.0 ATP (cytop) => 1.0 gamma-L-Glutamyl-L-cysteine (perip) + 1.0 ADP (cytop) + 1.0 Orthophosphate (cytop) | gamma-L-Glutamyl-L-cysteine [cytoplasmic] + ATP [cytoplasmic] + H2O [cytoplasmic] → gamma-L-Glutamyl-L-cysteine [periplasmic] + ADP [cytoplasmic] + Orthophosphate [cytoplasmic] | several | - | Atc_0869 | -
1.0 H2O (cytop) + 1.0 gamma-L-Glutamyl-L-cysteine (perip) + 1.0 ATP (cytop) => 1.0 gamma-L-Glutamyl-L-cysteine (cytop) + 1.0 ADP (cytop) + 1.0 Orthophosphate (cytop) | gamma-L-Glutamyl-L-cysteine [periplasmic] + ATP [cytoplasmic] + H2O [cytoplasmic] → ADP [cytoplasmic] + gamma-L-Glutamyl-L-cysteine [cytoplasmic] + Orthophosphate [cytoplasmic] | several | - | Atc_0869 | -
1.0 gamma-L-Glutamyl-L-cysteine (perip)  => 1.0 gamma-L-Glutamyl-L-cysteine (ext) | gamma-L-Glutamyl-L-cysteine [periplasmic] → gamma-L-Glutamyl-L-cysteine [extracellular] | several | - | Atc_0869 | -
1.0 gamma-L-Glutamyl-L-cysteine (ext) => 1.0 gamma-L-Glutamyl-L-cysteine (perip) | gamma-L-Glutamyl-L-cysteine [extracellular] → gamma-L-Glutamyl-L-cysteine [periplasmic] | several | - | Atc_0869 | -

Subsystem: Transporters pathway